MGYG000311145.gff (ParkinsonLab/ChickenGIT_modeling): 3-chlorocatechol degradation II (ortho)
Organism: an organism or community that the file does not name
3 reactions and 1 gene.

1. 3-oxoadipate:NAD+ oxidoreductase, EC 1.3.1.32
   H+ + NADH + Maleylacetate => NAD + 3-Oxoadipate  (cytosol)
   Genes: MGYG000311145_19_13905_15338

2. 3-oxoadipate:NADP+ oxidoreductase, EC 1.3.1.32
   H+ + NADPH + Maleylacetate => NADP + 3-Oxoadipate  (cytosol)
   Genes: MGYG000311145_19_13905_15338

3. maleylacetate reductase, EC 1.3.1.32
   H+ + NADH + 5-Methylmaleylacetate => NAD + 2-Methyl-3-oxoadipate  (cytosol)
   Genes: MGYG000311145_19_13905_15338